Path2Models BMID000000140854: Nicotinate and nicotinamide metabolism
Organism: Geobacter bemidjiensis (strain Bem / ATCC BAA-1014 / DSM 16622)
21 reactions and 23 genes.
The model assigns no subsystems; reactions are grouped by the KEGG pathway of their KEGG reaction, so a group may be only a fragment of its pathway. Arrows are two-way because the pipeline did not curate directions.

1. L-aspartate:oxygen oxidoreductase (MNXR55085_i), EC 1.4.3.16
   H(+) + hydrogen peroxide + Iminoaspartate <=> dioxygen + L-aspartate(1-)  (intracellular)
   Genes: Gbem_1874 or MetaCyc_GHFR_1919_MONOMER
   KEGG R00481

2. L-aspartate:NADP+ oxidoreductase (deaminating) (MNXR60407_i), EC 1.4.1.21
   H(+) + H(+) + Iminoaspartate + NADPH <=> L-aspartate(1-) + NADP(+)  (intracellular)
   Genes: Gbem_1874
   KEGG R07407

3. L-aspartate:NAD+ oxidoreductase (deaminating) (MNXR55081_i), EC 1.4.1.21
   H(+) + H(+) + NADH(2-) + Iminoaspartate <=> L-aspartate(1-) + NAD(+)  (intracellular)
   Genes: Gbem_1874
   KEGG R07410

4. deamido-NAD+:ammonia ligase (AMP-forming) (MNXR3769_i), EC 6.3.1.5, 6.3.5.1
   H(+) + diphosphate(3-) + AMP + NAD(+) <=> NH4(+) + ATP + deamido-NAD(2-)  (intracellular)
   Genes: Gbem_1083 or Gbem_3421 or MetaCyc_GHFR_1110_MONOMER or MetaCyc_GHFR_3484_MONOMER
   KEGG R00189

5. Deamino-NAD+ nucleotidohydrolase (MNXR1659_i), EC 3.6.1.22, 3.6.1.9
   H2O + deamido-NAD(2-) <=> 2 H(+) + AMP + nicotinate beta-D-ribonucleotide  (intracellular)
   Genes: Gbem_2470
   KEGG R03004

6. Nicotinate-nucleotide:pyrophosphate phosphoribosyltransferase (carboxylating) (MNXR55770_i), EC 2.4.2.19
   2 H(+) + 5-phosphoribosyl diphosphate + quinolinate(2-) <=> diphosphate(3-) + CO(2) + nicotinate beta-D-ribonucleotide  (intracellular)
   Genes: Gbem_2321 or MetaCyc_GHFR_2373_MONOMER
   KEGG R03348

7. Nicotinate D-ribonucleotide phosphohydrolase (MNXR3870_i), EC 3.1.3.5
   nicotinate beta-D-ribonucleotide + H2O <=> beta-D-ribosylnicotinate + phosphate  (intracellular)
   Genes: Gbem_2685
   KEGG R03346

8. ATP:nicotinamide-nucleotide adenylyltransferase (MNXR3836_i), EC 2.7.7.1, 2.7.7.18
   H(+) + nicotinate beta-D-ribonucleotide + ATP <=> diphosphate(3-) + deamido-NAD(2-)  (intracellular)
   Genes: Gbem_3777 or MetaCyc_GHFR_3845_MONOMER
   KEGG R03005

9. Deamido-NAD+:L-glutamine amido-ligase (AMP-forming) (MNXR33034_i), EC 6.3.1.5, 6.3.5.1
   H2O + ATP + deamido-NAD(2-) + L-glutamine zwitterion <=> H(+) + diphosphate(3-) + AMP + NAD(+) + L-glutamate  (intracellular)
   Genes: Gbem_1083 or Gbem_3421 or MetaCyc_GHFR_1110_MONOMER or MetaCyc_GHFR_3484_MONOMER
   KEGG R00257

10. NAD+ phosphohydrolase (MNXR3745_i), EC 3.6.1.22, 3.6.1.9, 6.5.1.2
   H2O + NAD(+) <=> 2 H(+) + AMP + beta-nicotinamide D-ribonucleotide  (intracellular)
   Genes: Gbem_2470 or MetaCyc_GHFR_1868_MONOMER or MetaCyc_GHFR_2522_MONOMER
   KEGG R00103

11. ATP:nicotinamide-nucleotide adenylyltransferase (MNXR3827_i), EC 2.7.7.1, 2.7.7.18
   H(+) + ATP + beta-nicotinamide D-ribonucleotide <=> diphosphate(3-) + NAD(+)  (intracellular)
   Genes: Gbem_3777
   KEGG R00137

12. ATP:NAD+ 2'-phosphotransferase (MNXR3759_i), EC 2.7.1.23
   H(+) + NADP(+) + ADP <=> ATP + NAD(+)  (intracellular)
   Genes: Gbem_2445 or MetaCyc_GHFR_2497_MONOMER
   KEGG R00104

13. NADPH:NAD+ oxidoreductase (MNXR3771_i), EC 1.6.1.1, 1.6.1.2
   NADPH + NAD(+) <=> NADH(2-) + NADP(+)  (intracellular)
   Genes: Gbem_2445
   KEGG R00112

14. NADP+ 2'-phosphohydrolase (MNXR3767_i), EC 3.1.3.-
   H2O + NADP(+) <=> NAD(+) + phosphate  (intracellular)
   KEGG R00118

15. NAD nucleosidase, mitochondrial (MNXR3760_i), EC 3.2.2.5, 3.2.2.6, 3.5.1.-
   H2O + NAD(+) <=> H(+) + nicotinamide + ADP-D-ribose  (intracellular)
   KEGG R00102

16. Nicotinamide amidohydrolase (MNXR3835_i), EC 3.5.1.19
   H2O + nicotinamide <=> NH4(+) + nicotinate  (intracellular)
   Genes: Gbem_1963 or MetaCyc_GHFR_2008_MONOMER
   KEGG R01268

17. Nicotinate D-ribonucleotide:diphosphate phosphoribosyltransferase (MNXR55749_i), EC 2.4.2.11
   H(+) + nicotinate + 5-phosphoribosyl diphosphate <=> diphosphate(3-) + nicotinate beta-D-ribonucleotide  (intracellular)
   Genes: Gbem_1964 or MetaCyc_GHFR_2009_MONOMER
   KEGG R01724

18. Nicotinamide-D-ribonucleotide amidohydrolase (MNXR3828_i), EC 3.5.1.42
   H2O + beta-nicotinamide D-ribonucleotide <=> NH4(+) + nicotinate beta-D-ribonucleotide  (intracellular)
   Genes: MetaCyc_GHFR_3696_MONOMER
   KEGG R02322

19. Nicotinamide D-ribonucleotide phosphoribohydrolase (MNXR55768_i), EC 3.2.2.14
   H2O + beta-nicotinamide D-ribonucleotide <=> H(+) + nicotinamide + D-ribose 5-phosphate  (intracellular)
   KEGG R01270

20. Nicotinamide ribonucleotide phosphohydrolase (MNXR15016_i), EC 3.1.3.5
   H2O + beta-nicotinamide D-ribonucleotide <=> beta-nicotinamide D-riboside + phosphate  (intracellular)
   Genes: Gbem_2685
   KEGG R02323

21. glycerone phosphate:iminosuccinate alkyltransferase (cyclizing) (MNXR55871_i), EC 2.5.1.72
   Iminoaspartate + glycerone phosphate <=> 2 H2O + quinolinate(2-) + phosphate  (intracellular)
   Genes: Gbem_3519 or MetaCyc_GHFR_3586_MONOMER
   KEGG R04292

Genes: Gbem_2470, Gbem_1874, MetaCyc_GHFR_1919_MONOMER, Gbem_3519, MetaCyc_GHFR_3586_MONOMER, Gbem_2321, MetaCyc_GHFR_2373_MONOMER, Gbem_2685, Gbem_3777, MetaCyc_GHFR_3845_MONOMER, Gbem_1083, Gbem_3421, MetaCyc_GHFR_1110_MONOMER, MetaCyc_GHFR_3484_MONOMER, Gbem_1964, MetaCyc_GHFR_2009_MONOMER, Gbem_1963, MetaCyc_GHFR_2008_MONOMER, MetaCyc_GHFR_1868_MONOMER, MetaCyc_GHFR_2522_MONOMER, Gbem_2445, MetaCyc_GHFR_2497_MONOMER, MetaCyc_GHFR_3696_MONOMER